AGORA2 Escherichia coli MP020940 1: Purine catabolism
Organism: Escherichia coli MP020940 1
17 reactions and 25 genes.

reaction | equation | compartment | EC | gene rule | PMID
5AIZCDC: 5aizc decarboxylase | 5-amino-1-(5-phospho-D-ribosyl)imidazole-4-carboxylate + proton → 5-amino-1-(5-phospho-D-ribosyl)imidazole + Carbon dioxide | cytosol | 4.1.1.21 | (ECMP0209401_RS03585 and ECMP0209401_RS03580) or ECMP0209401_RS03580 or ECMP0209401_RS03585 | -
5HISAH: 5-Hydroxyisourate amidohydrolase | 5-Hydroxyisourate + Water ⇌ 5-Hydroxy-2-oxo-4-ureido-2,5-dihydro-1H-imidazole-5-carboxylate + proton | cytosol | - | WP_000126556.1 or ECMP0209401_RS06655 | -
ADA: Adenosine Deaminase | Adenosine + Water + proton → Inosine + Ammonium | cytosol | 3.5.4.4 | ECMP0209401_RS10465 or WP_000567488.1 | -
PUNP5: Purine-Nucleoside Phosphorylase (Inosine) | Inosine + hydrogenphosphate ⇌ Hypoxanthine + alpha-D-Ribose 1-phosphate | cytosol | 2.4.2.1, 2.4.2.15 | ECMP0209401_RS00675 or ECMP0209401_RS14570 or (WP_000084577.1 or WP_000224877.1) | -
PUNP6: Purine-Nucleoside Phosphorylase (Deoxyinosine) | Deoxyinosine + hydrogenphosphate ⇌ 2-Deoxy-D-ribose 1-phosphate + Hypoxanthine | cytosol | 2.4.2.1, 2.4.2.4 | ECMP0209401_RS00675 or ECMP0209401_RS14570 or (WP_000224877.1 or WP_000084577.1) | -
PUNP2: Purine-Nucleoside Phosphorylase (Deoxyadenosine) | 2-deoxyadenosine + hydrogenphosphate ⇌ 2-Deoxy-D-ribose 1-phosphate + Adenine | cytosol | 2.4.2.1 | ECMP0209401_RS00675 or ECMP0209401_RS14570 or (WP_000084577.1 or WP_000224877.1) | -
PUNP4: Purine-Nucleoside Phosphorylase (Deoxyguanosine) | Deoxyguanosine + hydrogenphosphate ⇌ 2-Deoxy-D-ribose 1-phosphate + Guanine | cytosol | 2.4.2.1, 2.4.2.4 | ECMP0209401_RS00675 or ECMP0209401_RS14570 or (WP_000084577.1 or WP_000224877.1) | -
GUAD: Guanine Deaminase | Guanine + Water + proton → Ammonium + Xanthine | cytosol | 3.5.4.3 | (WP_001295158.1 or ECMP0209401_RS17820) or (ECMP0209401_RS10465 or WP_000567488.1) | -
XPPTr: Xanthine phosphoribosyltransferase, reversible | Diphosphate + Xanthosine 5-phosphate ⇌ 5-Phospho-alpha-D-ribose 1-diphosphate + Xanthine | cytosol | 2.4.2.22, 2.4.2.8 | ECMP0209401_RS01405 or ECMP0209401_RS02125 or WP_001291990.1 | -
r0502: Xanthine:NAD+ Oxidoreductase | Water + Nicotinamide adenine dinucleotide + Xanthine → proton + Nicotinamide adenine dinucleotide - reduced + Urate | cytosol | 1.17.1.4 | ECMP0209401_RS02360 or (ECMP0209401_RS17735 and ECMP0209401_RS17740 and ECMP0209401_RS17745) | -
PUNP3: Purine-Nucleoside Phosphorylase (Guanosine) | Guanosine + hydrogenphosphate ⇌ Guanine + alpha-D-Ribose 1-phosphate | cytosol | 2.4.2.1, 2.4.2.15 | ECMP0209401_RS00675 or ECMP0209401_RS14570 or (WP_000084577.1 or WP_000224877.1) | -
PNSDOPRT: Purine nucleoside:orthophosphate ribosyltransferase | Nebularine + hydrogenphosphate ⇌ Purine + alpha-D-Ribose 1-phosphate | cytosol | - | WP_000084577.1 or WP_000224877.1 | -
ADNUC: adenosine hydrolase | Adenosine + Water → Adenine + D-ribose | cytosol | 3.2.2.8 | ECMP0209401_RS13435 or ECMP0209401_RS00920 | -
ALLTN: allantoinase | Allantoin + Water → allantoate + proton | cytosol | 3.5.2.5 | ECMP0209401_RS03530 | -
NTD11: 5-Nucleotidase (IMP) | Water + IMP → Inosine + hydrogenphosphate | cytosol | 3.1.3.5, 3.1.3.99 | ECMP0209401_RS03380 | -
URDGLYCD: ureidoglycolate dehydrogenase | Nicotinamide adenine dinucleotide + (-)-Ureidoglycolate → proton + Nicotinamide adenine dinucleotide - reduced + Oxalureate | cytosol | 1.1.1.154 | (WP_000703909.1 or ECMP0209401_RS03555) or (ECMP0209401_RS03555 or WP_000703909.1) | -
URDGLYCR: (S)-urdglyc[c]:nad[c]P+ oxidoreductase | Nicotinamide adenine dinucleotide phosphate + (-)-Ureidoglycolate ⇌ proton + Nicotinamide adenine dinucleotide phosphate - reduced + Oxalureate | cytosol | 1.1.1.154 | (WP_000703909.1 or ECMP0209401_RS03555) or (WP_000703909.1 or ECMP0209401_RS03555) | -

Genes: ECMP0209401_RS03585, ECMP0209401_RS03580, WP_000126556.1, ECMP0209401_RS06655, ECMP0209401_RS10465, WP_000567488.1, ECMP0209401_RS13435, ECMP0209401_RS00920, ECMP0209401_RS03530, WP_001295158.1, ECMP0209401_RS17820, ECMP0209401_RS03380, WP_000084577.1, WP_000224877.1, ECMP0209401_RS00675, ECMP0209401_RS14570, WP_000703909.1, ECMP0209401_RS03555, ECMP0209401_RS01405, ECMP0209401_RS02125, WP_001291990.1, ECMP0209401_RS02360, ECMP0209401_RS17735, ECMP0209401_RS17740, ECMP0209401_RS17745